Cardiolipin Biosynthesis CL(10:0/18:1(9Z)/18:1(11Z)/26:1(11Z)) (PW005762)

Organism: Saccharomyces cerevisiae S288C
Source: YMDB

Proteins
Probable 1-acyl-sn-glycerol-3-phosphate acyltransferase (SLC1, YDL052C, P33333); Glycerol-3-phosphate O-acyltransferase 1 (GPT1, YBL011W, P32784); Glycerol-3-phosphate O-acyltransferase 2 (GPT2, YKR067W, P36148); Lysophospholipid acyltransferase (ALE1, YOR175C, Q08548); CDP-diacylglycerol--glycerol-3-phosphate 3-phosphatidyltransferase (PGS1, YCL004W, P25578); Phosphatidate cytidylyltransferase (CDS1, YBR029C, P38221); Cardiolipin synthase (CRD1, YDL142C, Q07560); Lipase 5 (TGL5, YOR081C, Q12043); Lipase 4 (TGL4, YKR089C, P36165); Phosphatidylglycerophosphatase GEP4, mitochondrial (GEP4, YHR100C, P38812); Taz1p (N1NWI7); Cld1p (N1P9W4); Mitochondrial distribution and morphology protein 35 (MDM35, YKL053C-A, O60200); Mitochondrial distribution and morphology protein 10 (MDM10, YAL010C, P18409); Maintenance of mitochondrial morphology protein 1 (MMM1, YLL006W, P41800); Mitochondrial distribution and morphology protein 34 (MDM34, YGL219C, P53083); Phosphatidate cytidylyltransferase, mitochondrial (TAM41, YGR046W, P53230); Protein UPS1, mitochondrial (UPS1, YLR193C, Q05776); Lysophosphatidic acid:oleoyl-CoA acyltransferase 1 (LOA1, YPR139C, Q06508); Mitochondrial distribution and morphology protein 12 (MDM12, YOL009C, Q92328)

Metabolites
Coenzyme A; Glycerol 3-phosphate; Pyrophosphate; LPA(16:0/0:0); Cytidine triphosphate; Palmityl-CoA; Dihydroxyacetone phosphate; Cytidine monophosphate; NADPH; NADP; hexadec-2-enoyl-CoA; palmitoyl-CoA; hydron; water; phosphate; PA(16:0/16:1(9Z)); CL(10:0/18:1(9Z)/18:1(11Z)/26:1(11Z)); 1-MLCL(0:0/16:0/16:0/16:0); 2-MLCL(16:0/16:0/16:0/0:0); CDP-DG(10:0/18:1(9Z)); CDP-DG(18:1(11Z)/26:1(11Z)); PA(10:0/18:1(9Z)); PGP(16:0/16:0); PG(16:0/16:0); Glycerone phosphate

Reactions of these enzymes among the pathway's metabolites
1. PA(10:0/18:1(9Z)) + Hydrogen Ion + Cytidine triphosphate => Pyrophosphate + CDP-DG(10:0/18:1(9Z)); enzyme: Phosphatidate cytidylyltransferase (CDS1), Phosphatidate cytidylyltransferase, mitochondrial (TAM41)
2. CDP-DG(10:0/18:1(9Z)) + Glycerol 3-phosphate => PGP(16:0/16:0) + Hydrogen Ion + Cytidine monophosphate; enzyme: CDP-diacylglycerol--glycerol-3-phosphate 3-phosphatidyltransferase (PGS1)
3. PGP(16:0/16:0) + water => phosphate + PG(16:0/16:0); enzyme: Phosphatidylglycerophosphatase GEP4, mitochondrial (GEP4)
4. PG(16:0/16:0) + CDP-DG(18:1(11Z)/26:1(11Z)) => Cytidine monophosphate + Hydrogen Ion + CL(10:0/18:1(9Z)/18:1(11Z)/26:1(11Z)); enzyme: Cardiolipin synthase (CRD1)
5. CL(10:0/18:1(9Z)/18:1(11Z)/26:1(11Z)) => 1-MLCL(0:0/16:0/16:0/16:0); enzyme: Cld1p (N1P9W4)
6. 2-MLCL(16:0/16:0/16:0/0:0) => CL(10:0/18:1(9Z)/18:1(11Z)/26:1(11Z)); enzyme: Taz1p (N1NWI7)